One subsystem of Bacteroides sp. 9_1_42FAA (cgj-tang/MAMBO_MCMC_run), a genome-scale metabolic model of Bacteroides sp.: 5 reactions and 12 genes.
The model file names no subsystems; reactions are grouped by the subsystem or pathway that their identifiers have in BiGG, VMH, KEGG or MetaCyc, so a group may be only a fragment of its pathway.

1. N-acetylglucosamine 2-epimerase, EC 5.1.3.8
   N-acetyl-D-glucosamine <-> N-acetyl-D-mannosamine  (cytosol)
   Genes: 0000000.0.peg.398 [g31]

2. UDP-N-acetyl-D-glucosamine 2-epimerase (Hydrolysis), EC 5.1.3.14
   Water + UDP-N-acetyl-alpha-D-glucosamine(2-) <-> N-acetyl-D-mannosamine + proton + UDP  (cytosol)
   Genes: 0000000.0.peg.1306 [g714] or 0000000.0.peg.2624 [g715] or 0000000.0.peg.319 [g716] or 0000000.0.peg.4228 [g717]

3. CDPglucose 4,6-hydro-lyase, EC 4.2.1.45
   CDPglucose -> CDP-4-dehydro-6-deoxy-D-glucose + Water  (cytosol)
   Genes: 0000000.0.peg.2764 [g179]

4. beta-1,4-N-acetylmannosaminyltransferase, EC 2.4.1.187
   UDP-N-acetyl-D-mannosamine + Undecaprenyl diphospho N-acetyl-glucosamine <-> N-Acetyl-beta-D-mannosaminyl-1,4-N-acetyl-D- glucosaminyldiphosphoundecaprenol + proton + UDP  (cytosol)
   Genes: 0000000.0.peg.1305 [g709] or 0000000.0.peg.193 [g710] or (0000000.0.peg.2292 [g711] and 0000000.0.peg.2605 [g712]) or 0000000.0.peg.296 [g713]

5. UDP-N-acetylglucosamine 1-carboxyvinyltransferase (EC 2.5.1.7)
   Phosphoenolpyruvate + UDP-N-acetyl-alpha-D-glucosamine(2-) <-> hydrogenphosphate + UDP-N-acetyl-3-O-(1-carboxyvinyl)-D-glucosamine  (cytosol)
   Genes: 0000000.0.peg.4343 [g722]

Subsystem: Aminosugar metabolism